Glyoxylate Metabolism in an organism or community that the file does not name
Subsystem of SRR9220134.asm1 (Gibbons-Lab/2021_microbiome_course_data), a genome-scale metabolic model of an organism or community that the file does not name. It holds 6 reactions and 12 genes.
The model file names no subsystems; reactions are grouped by the subsystem or pathway that their identifiers have in BiGG, VMH, KEGG or MetaCyc, so a group may be only a fragment of its pathway.

- L 4 Hydroxyglutamate semialdehyde + H2O + NAD+ ⇌ L erythro 4 Hydroxyglutamate + 2 H+ + NADH in the cytosol. 4HGLSD (EC 1.2.1.88), encoded by k141_215_121.
- Dehydroglycine + H2O + H+ → Glyoxylate + Ammonium in the cytosol. Dehydroglycine Hydratase, spontaneous (no gene).
- 2 Glyoxylate + H+ → 2-Hydroxy-3-oxopropanoate + CO2 in the cytosol. Glyoxalate carboligase (EC 4.1.1.47), encoded by k141_165_4 or k141_238_7.
- Glyoxylate + H+ + NADH → Glycolate + NAD+ in the cytosol. Glycolate dehydrogenase (NAD) (EC 1.1.1.26, 1.1.1.29, 1.1.1.79), encoded by k141_197_22 or k141_215_112 or k141_249_62 or k141_83_27 or (k141_47_44 and k141_47_45) or (k141_47_44 and k141_47_45 and k141_47_46).
- Glyoxylate + H+ + NADPH → Glycolate + NADP+ in the cytosol. Glycolate dehydrogenase (NADP) (EC 1.1.1.79), encoded by k141_197_22 or k141_215_112.
- ATP + (R)-Glycerate → 3-Phospho-D-glycerate + ADP + H+ in the cytosol. Glycerate kinase (EC 2.7.1.31), encoded by k141_238_1 or k141_83_26.

Genes: k141_215_121, k141_165_4, k141_238_7, k141_238_1, k141_83_26, k141_197_22, k141_215_112, k141_249_62, k141_83_27, k141_47_44, k141_47_45, k141_47_46